One subsystem of Escherichia_coli_K12_SEED_model (Dordt-Statistics-Research/Bacterial-Code), a genome-scale metabolic model of Escherichia coli K-12: 268 reactions and 7 genes (part 2 of 2).
The model file names no subsystems; reactions are grouped by the subsystem or pathway that their identifiers have in BiGG, VMH, KEGG or MetaCyc, so a group may be only a fragment of its pathway.

133. Glycerol 3 phosphate transport via diffusion extracellular to periplasm
   Glycerol-3-phosphate [extracellular space] <-> Glycerol-3-phosphate [periplasm]
   Genes: fig|83333.1.peg.236 or fig|83333.1.peg.914 or fig|83333.1.peg.1367 or fig|83333.1.peg.2190

134. D glycerate transport via diffusion extracellular to periplasm
   Glycerate [extracellular space] <-> Glycerate [periplasm]
   Genes: fig|83333.1.peg.236 or fig|83333.1.peg.914 or fig|83333.1.peg.1367 or fig|83333.1.peg.2190

135. glycolate transport via diffusion extracellular to periplasm
   Glycolate [extracellular space] <-> Glycolate [periplasm]
   Genes: fig|83333.1.peg.236 or fig|83333.1.peg.914 or fig|83333.1.peg.1367 or fig|83333.1.peg.2190

136. glycerol transport via diffusion extracellular to periplasm
   Glycerol [extracellular space] <-> Glycerol [periplasm]
   Genes: fig|83333.1.peg.236 or fig|83333.1.peg.914 or fig|83333.1.peg.1367 or fig|83333.1.peg.2190

137. Glycine transport via diffusion extracellular to periplasm
   Glycine [extracellular space] <-> Glycine [periplasm]
   Genes: fig|83333.1.peg.236 or fig|83333.1.peg.914 or fig|83333.1.peg.1367 or fig|83333.1.peg.2190

138. GMP transport via diffusion extracellular to periplasm
   GMP [extracellular space] <-> GMP [periplasm]
   Genes: fig|83333.1.peg.1367 or fig|83333.1.peg.2190 or fig|83333.1.peg.236 or fig|83333.1.peg.914

139. guanosine transport via diffusion extracellular to periplasm
   Guanosine [extracellular space] <-> Guanosine [periplasm]
   Genes: fig|83333.1.peg.236 or fig|83333.1.peg.914 or fig|83333.1.peg.1367 or fig|83333.1.peg.2190

140. glutathione ox transport via diffusion extracellular to periplasm
   Oxidized glutathione [extracellular space] <-> Oxidized glutathione [periplasm]
   Genes: fig|83333.1.peg.236 or fig|83333.1.peg.914 or fig|83333.1.peg.1367 or fig|83333.1.peg.2190

141. glutathione transport via diffusion extracellular to periplasm
   GSH [extracellular space] <-> GSH [periplasm]
   Genes: fig|83333.1.peg.236 or fig|83333.1.peg.914 or fig|83333.1.peg.1367 or fig|83333.1.peg.2190

142. GTP transport via diffusion extracellular to periplasm
   GTP [extracellular space] <-> GTP [periplasm]
   Genes: fig|83333.1.peg.236 or fig|83333.1.peg.914 or fig|83333.1.peg.1367 or fig|83333.1.peg.2190

143. hydrogen peroxide transport via diffusion external
   H2O2 [extracellular space] <-> H2O2 [periplasm]
   Genes: fig|83333.1.peg.236 or fig|83333.1.peg.914 or fig|83333.1.peg.1367 or fig|83333.1.peg.2190

144. H2O transport via diffusion extracellular to periplasm
   H2O [extracellular space] <-> H2O [periplasm]
   Genes: fig|83333.1.peg.942 or fig|83333.1.peg.3795 or fig|83333.1.peg.2190 or fig|83333.1.peg.236 or fig|83333.1.peg.1307 or fig|83333.1.peg.1367 or fig|83333.1.peg.914

145. h2s transport via diffusion extracellular to periplasm
   H2S [extracellular space] <-> H2S [periplasm]
   Genes: fig|83333.1.peg.236 or fig|83333.1.peg.914 or fig|83333.1.peg.1367 or fig|83333.1.peg.2190

146. hydrogen transport via diffusion extracellular to periplasm
   H2 [extracellular space] <-> H2 [periplasm]
   Genes: fig|83333.1.peg.236 or fig|83333.1.peg.914 or fig|83333.1.peg.1367 or fig|83333.1.peg.2190

147. 3 hydroxycinnamic acid transport via diffusion extracellular to periplasm
   3-Coumaric acid [extracellular space] <-> 3-Coumaric acid [periplasm]
   Genes: fig|83333.1.peg.236 or fig|83333.1.peg.914 or fig|83333.1.peg.1367 or fig|83333.1.peg.2190

148. mercury Hg2 transport via diffusion extracellular to periplasm
   Hg2+ [extracellular space] <-> Hg2+ [periplasm]
   Genes: fig|83333.1.peg.236 or fig|83333.1.peg.914 or fig|83333.1.peg.1367 or fig|83333.1.peg.2190

149. L histidine transport via diffusion extracellular to periplasm
   L-Histidine [extracellular space] <-> L-Histidine [periplasm]
   Genes: fig|83333.1.peg.236 or fig|83333.1.peg.914 or fig|83333.1.peg.1367 or fig|83333.1.peg.2190

150. L homoserine transport via diffusion extracellular to periplasm
   L-Homoserine [extracellular space] <-> L-Homoserine [periplasm]
   Genes: fig|83333.1.peg.236 or fig|83333.1.peg.914 or fig|83333.1.peg.1367 or fig|83333.1.peg.2190

151. 3 3 hydroxyphenylpropionate transport via diffusion extracellular to periplasm
   Dihydro-3-coumaric acid [extracellular space] <-> Dihydro-3-coumaric acid [periplasm]
   Genes: fig|83333.1.peg.914 or fig|83333.1.peg.1367 or fig|83333.1.peg.2190 or fig|83333.1.peg.236

152. Hexanoate transport via diffusion extracellular to periplasm
   Hexanoate [extracellular space] <-> Hexanoate [periplasm]
   Genes: fig|83333.1.peg.2190 or fig|83333.1.peg.236 or fig|83333.1.peg.914 or fig|83333.1.peg.1367

153. Hypoxanthine transport via diffusion extracellular to periplasm
   HYXN [extracellular space] <-> HYXN [periplasm]
   Genes: fig|83333.1.peg.236 or fig|83333.1.peg.914 or fig|83333.1.peg.1367 or fig|83333.1.peg.2190

154. proton transport via diffusion extracellular to periplasm
   H+ [extracellular space] <-> H+ [periplasm]
   Genes: fig|83333.1.peg.914 or fig|83333.1.peg.1367 or fig|83333.1.peg.2190 or fig|83333.1.peg.236

155. L idonate transport via diffusion extracellular to periplasm
   L-Idonate [extracellular space] <-> L-Idonate [periplasm]
   Genes: fig|83333.1.peg.236 or fig|83333.1.peg.914 or fig|83333.1.peg.1367 or fig|83333.1.peg.2190

156. L isoleucine transport via diffusion extracellular to periplasm
   L-Isoleucine [extracellular space] <-> L-Isoleucine [periplasm]
   Genes: fig|83333.1.peg.236 or fig|83333.1.peg.914 or fig|83333.1.peg.1367 or fig|83333.1.peg.2190

157. IMP transport via diffusion extracellular to periplasm
   IMP [extracellular space] <-> IMP [periplasm]
   Genes: fig|83333.1.peg.236 or fig|83333.1.peg.914 or fig|83333.1.peg.1367 or fig|83333.1.peg.2190

158. Indole transport via diffusion extracellular to periplasm
   indol [extracellular space] <-> indol [periplasm]
   Genes: fig|83333.1.peg.236 or fig|83333.1.peg.914 or fig|83333.1.peg.1367 or fig|83333.1.peg.2190

159. inositol transport via diffusion extracellular to periplasm
   L-Inositol [extracellular space] <-> L-Inositol [periplasm]
   Genes: fig|83333.1.peg.236 or fig|83333.1.peg.914 or fig|83333.1.peg.1367 or fig|83333.1.peg.2190

160. isethionate transport via diffusion extracellular to periplasm
   Isethionate [extracellular space] <-> Isethionate [periplasm]
   Genes: fig|83333.1.peg.236 or fig|83333.1.peg.914 or fig|83333.1.peg.1367 or fig|83333.1.peg.2190

161. potassium transport via diffusion extracellular to periplasm
   K+ [extracellular space] <-> K+ [periplasm]
   Genes: fig|83333.1.peg.236 or fig|83333.1.peg.914 or fig|83333.1.peg.1367 or fig|83333.1.peg.2190

162. CustomReaction
   L-alanine-D-glutamate [extracellular space] <-> L-alanine-D-glutamate [periplasm]
   Genes: fig|83333.1.peg.2190 or fig|83333.1.peg.1367 or fig|83333.1.peg.236 or fig|83333.1.peg.914

163. CustomReaction
   L-alanine-L-glutamate [extracellular space] <-> L-alanine-L-glutamate [periplasm]
   Genes: fig|83333.1.peg.2190 or fig|83333.1.peg.1367 or fig|83333.1.peg.236 or fig|83333.1.peg.914

164. Lactose transport via diffusion extracellular to periplasm
   LACT [extracellular space] <-> LACT [periplasm]
   Genes: fig|83333.1.peg.236 or fig|83333.1.peg.914 or fig|83333.1.peg.1367 or fig|83333.1.peg.2190

165. L leucine transport via diffusion extracellular to periplasm
   L-Leucine [extracellular space] <-> L-Leucine [periplasm]
   Genes: fig|83333.1.peg.236 or fig|83333.1.peg.914 or fig|83333.1.peg.1367 or fig|83333.1.peg.2190

166. CustomReaction
   Lipoate [extracellular space] <-> Lipoate [periplasm]
   Genes: fig|83333.1.peg.1367 or fig|83333.1.peg.2190 or fig|83333.1.peg.914 or fig|83333.1.peg.236

167. L lysine transport via diffusion extracellular to periplasm
   L-Lysine [extracellular space] <-> L-Lysine [periplasm]
   Genes: fig|83333.1.peg.236 or fig|83333.1.peg.914 or fig|83333.1.peg.1367 or fig|83333.1.peg.2190

168. L Lyxose transport via diffusion extracellular to periplasm
   L-Lyxose [extracellular space] <-> L-Lyxose [periplasm]
   Genes: fig|83333.1.peg.236 or fig|83333.1.peg.914 or fig|83333.1.peg.1367 or fig|83333.1.peg.2190

169. D Malate transport via diffusion extracellular to periplasm
   D-Malate [extracellular space] <-> D-Malate [periplasm]
   Genes: fig|83333.1.peg.2190 or fig|83333.1.peg.1367 or fig|83333.1.peg.236 or fig|83333.1.peg.914

170. Malate transport via diffusion extracellular to periplasm
   L-Malate [extracellular space] <-> L-Malate [periplasm]
   Genes: fig|83333.1.peg.236 or fig|83333.1.peg.914 or fig|83333.1.peg.1367 or fig|83333.1.peg.2190

171. Mannose 6 phosphate transport via diffusion extracellular to periplasm
   D-mannose-6-phosphate [extracellular space] <-> D-mannose-6-phosphate [periplasm]
   Genes: fig|83333.1.peg.236 or fig|83333.1.peg.914 or fig|83333.1.peg.1367 or fig|83333.1.peg.2190

172. 2 O alpha mannosyl D glycerate transport via diffusion extracellular to periplasm
   alpha-Mannosylglycerate [extracellular space] <-> alpha-Mannosylglycerate [periplasm]
   Genes: fig|83333.1.peg.236 or fig|83333.1.peg.914 or fig|83333.1.peg.1367 or fig|83333.1.peg.2190

173. D mannose transport via diffusion extracellular to periplasm
   D-Mannose [extracellular space] <-> D-Mannose [periplasm]
   Genes: fig|83333.1.peg.236 or fig|83333.1.peg.914 or fig|83333.1.peg.1367 or fig|83333.1.peg.2190

174. melibiose transport via diffusion extracellular to periplasm
   Melibiose [extracellular space] <-> Melibiose [periplasm]
   Genes: fig|83333.1.peg.236 or fig|83333.1.peg.914 or fig|83333.1.peg.1367 or fig|83333.1.peg.2190

175. CustomReaction
   Methanol [extracellular space] <-> Methanol [periplasm]
   Genes: fig|83333.1.peg.1367 or fig|83333.1.peg.914 or fig|83333.1.peg.2190 or fig|83333.1.peg.236

176. D methionine transport via diffusion extracellular to periplasm
   D-Methionine [extracellular space] <-> D-Methionine [periplasm]
   Genes: fig|83333.1.peg.236 or fig|83333.1.peg.914 or fig|83333.1.peg.1367 or fig|83333.1.peg.2190

177. L methionine S oxide diffusion extracellular
   L-Methionine Sulfoxide [extracellular space] <-> L-Methionine Sulfoxide [periplasm]
   Genes: fig|83333.1.peg.236 or fig|83333.1.peg.914 or fig|83333.1.peg.1367 or fig|83333.1.peg.2190

178. L methionine R oxide diffusion extracellular
   L-methionine-R-sulfoxide [extracellular space] <-> L-methionine-R-sulfoxide [periplasm]
   Genes: fig|83333.1.peg.236 or fig|83333.1.peg.914 or fig|83333.1.peg.1367 or fig|83333.1.peg.2190

179. L methionine transport via diffusion extracellular to periplasm
   L-Methionine [extracellular space] <-> L-Methionine [periplasm]
   Genes: fig|83333.1.peg.236 or fig|83333.1.peg.914 or fig|83333.1.peg.1367 or fig|83333.1.peg.2190

180. magnesium Mg2 transport via diffusion extracellular to periplasm
   Mg [extracellular space] <-> Mg [periplasm]
   Genes: fig|83333.1.peg.236 or fig|83333.1.peg.914 or fig|83333.1.peg.1367 or fig|83333.1.peg.2190

181. CustomReaction
   Minocycline [extracellular space] <-> Minocycline [periplasm]
   Genes: fig|83333.1.peg.1367 or fig|83333.1.peg.2190 or fig|83333.1.peg.914 or fig|83333.1.peg.236

182. S methyl L methionine transport via diffusion extracellular to periplasm
   S-Methyl-L-methionine [extracellular space] <-> S-Methyl-L-methionine [periplasm]
   Genes: fig|83333.1.peg.236 or fig|83333.1.peg.914 or fig|83333.1.peg.1367 or fig|83333.1.peg.2190

183. mannitol transport via diffusion extracellular to periplasm
   D-Mannitol [extracellular space] <-> D-Mannitol [periplasm]
   Genes: fig|83333.1.peg.236 or fig|83333.1.peg.914 or fig|83333.1.peg.1367 or fig|83333.1.peg.2190

184. Manganese Mn2 transport via diffusion extracellular to periplasm
   Mn2+ [extracellular space] <-> Mn2+ [periplasm]
   Genes: fig|83333.1.peg.236 or fig|83333.1.peg.914 or fig|83333.1.peg.1367 or fig|83333.1.peg.2190

185. molybdate transport via diffusion extracellular to periplasm
   Molybdate [extracellular space] <-> Molybdate [periplasm]
   Genes: fig|83333.1.peg.236 or fig|83333.1.peg.914 or fig|83333.1.peg.1367 or fig|83333.1.peg.2190

186. methanesulfonate transport via diffusion extracellular to periplasm
   methanesulfonate [extracellular space] <-> methanesulfonate [periplasm]
   Genes: fig|83333.1.peg.236 or fig|83333.1.peg.914 or fig|83333.1.peg.1367 or fig|83333.1.peg.2190

187. nitrious oxide transport via diffusion extracellular to periplasm
   Nitrous oxide [extracellular space] <-> Nitrous oxide [periplasm]
   Genes: fig|83333.1.peg.236 or fig|83333.1.peg.914 or fig|83333.1.peg.1367 or fig|83333.1.peg.2190

188. Nicotinic acid transport via diffusion extracellular to periplasm
   Niacin [extracellular space] <-> Niacin [periplasm]
   Genes: fig|83333.1.peg.236 or fig|83333.1.peg.914 or fig|83333.1.peg.1367 or fig|83333.1.peg.2190

189. sodium transport via diffusion extracellular to periplasm
   Na+ [extracellular space] <-> Na+ [periplasm]
   Genes: fig|83333.1.peg.236 or fig|83333.1.peg.914 or fig|83333.1.peg.1367 or fig|83333.1.peg.2190

190. ammonia transport via diffusion extracellular to periplasm
   NH3 [extracellular space] <-> NH3 [periplasm]
   Genes: fig|83333.1.peg.236 or fig|83333.1.peg.914 or fig|83333.1.peg.1367 or fig|83333.1.peg.2190

191. nickel transport via diffusion extracellular to periplasm
   Ni2+ [extracellular space] <-> Ni2+ [periplasm]
   Genes: fig|83333.1.peg.236 or fig|83333.1.peg.914 or fig|83333.1.peg.1367 or fig|83333.1.peg.2190

192. NMN transport via diffusion extracellular to periplasm
   Nicotinamide ribonucleotide [extracellular space] <-> Nicotinamide ribonucleotide [periplasm]
   Genes: fig|83333.1.peg.236 or fig|83333.1.peg.914 or fig|83333.1.peg.1367 or fig|83333.1.peg.2190

193. nitrite transport via diffusion extracellular to periplasm
   Nitrite [extracellular space] <-> Nitrite [periplasm]
   Genes: fig|83333.1.peg.236 or fig|83333.1.peg.914 or fig|83333.1.peg.1367 or fig|83333.1.peg.2190

194. nitrate transport via diffusion extracellular to periplasm
   Nitrate [extracellular space] <-> Nitrate [periplasm]
   Genes: fig|83333.1.peg.1367 or fig|83333.1.peg.236 or fig|83333.1.peg.914 or fig|83333.1.peg.2190

195. nitric oxide transport via diffusion extracellular to periplasm
   NO [extracellular space] <-> NO [periplasm]
   Genes: fig|83333.1.peg.236 or fig|83333.1.peg.914 or fig|83333.1.peg.1367 or fig|83333.1.peg.2190

196. superoxide anion transport via diffusion extracellular to periplasm
   O2- [extracellular space] <-> O2- [periplasm]
   Genes: fig|83333.1.peg.1367 or fig|83333.1.peg.2190 or fig|83333.1.peg.236 or fig|83333.1.peg.914

197. oxygen transport via diffusion extracellular to periplasm
   O2 [extracellular space] <-> O2 [periplasm]
   Genes: fig|83333.1.peg.236 or fig|83333.1.peg.914 or fig|83333.1.peg.1367 or fig|83333.1.peg.2190

198. Octanoate transport via diffusion extracellular to periplasm
   octanoate [extracellular space] <-> octanoate [periplasm]
   Genes: fig|83333.1.peg.236 or fig|83333.1.peg.914 or fig|83333.1.peg.1367 or fig|83333.1.peg.2190

199. ornithine transport via diffusion extracellular to periplasm
   Ornithine [extracellular space] <-> Ornithine [periplasm]
   Genes: fig|83333.1.peg.236 or fig|83333.1.peg.914 or fig|83333.1.peg.1367 or fig|83333.1.peg.2190

200. Orotate transport via diffusion extracellular to periplasm
   Orotate [extracellular space] <-> Orotate [periplasm]
   Genes: fig|83333.1.peg.2190 or fig|83333.1.peg.1367 or fig|83333.1.peg.914 or fig|83333.1.peg.236

201. phenethylacetaldehyde transport via diffusion extracellular to periplasm
   alpha-Tolualdehyde [extracellular space] <-> alpha-Tolualdehyde [periplasm]
   Genes: fig|83333.1.peg.236 or fig|83333.1.peg.914 or fig|83333.1.peg.1367 or fig|83333.1.peg.2190

202. phenethylamine transport via diffusion extracellular to periplasm
   Phenethylamine [extracellular space] <-> Phenethylamine [periplasm]
   Genes: fig|83333.1.peg.236 or fig|83333.1.peg.914 or fig|83333.1.peg.1367 or fig|83333.1.peg.2190

203. L phenylalanine transport via diffusion extracellular to periplasm
   L-Phenylalanine [extracellular space] <-> L-Phenylalanine [periplasm]
   Genes: fig|83333.1.peg.236 or fig|83333.1.peg.914 or fig|83333.1.peg.1367 or fig|83333.1.peg.2190

204. phosphate transport via diffusion extracellular to periplasm
   Phosphate [extracellular space] <-> Phosphate [periplasm]
   Genes: fig|83333.1.peg.236 or fig|83333.1.peg.914 or fig|83333.1.peg.1367 or fig|83333.1.peg.2190

205. Pantothenate transport via diffusion extracellular to periplasm
   PAN [extracellular space] <-> PAN [periplasm]
   Genes: fig|83333.1.peg.236 or fig|83333.1.peg.914 or fig|83333.1.peg.1367 or fig|83333.1.peg.2190

206. propanal transport via diffusion extracellular to periplasm
   Propanal [extracellular space] <-> Propanal [periplasm]
   Genes: fig|83333.1.peg.236 or fig|83333.1.peg.914 or fig|83333.1.peg.1367 or fig|83333.1.peg.2190

207. propionate transport via diffusion
   Propionate [extracellular space] <-> Propionate [periplasm]
   Genes: fig|83333.1.peg.1367 or fig|83333.1.peg.914 or fig|83333.1.peg.2190 or fig|83333.1.peg.236

208. 3 phenylpropionate transport via diffusion extracellular to periplasm
   Phenylpropanoate [extracellular space] <-> Phenylpropanoate [periplasm]
   Genes: fig|83333.1.peg.236 or fig|83333.1.peg.914 or fig|83333.1.peg.1367 or fig|83333.1.peg.2190

209. Phosphonate transport via diffusion extracellular to periplasm
   Phosphonate [extracellular space] <-> Phosphonate [periplasm]
   Genes: fig|83333.1.peg.236 or fig|83333.1.peg.914 or fig|83333.1.peg.1367 or fig|83333.1.peg.2190

210. L Prolinylglycine transport via diffusion extracellular to periplasm
   L-Prolinylglycine [extracellular space] <-> L-Prolinylglycine [periplasm]
   Genes: fig|83333.1.peg.236 or fig|83333.1.peg.914 or fig|83333.1.peg.1367 or fig|83333.1.peg.2190

211. L proline transport via diffusion extracellular to periplasm
   L-Proline [extracellular space] <-> L-Proline [periplasm]
   Genes: fig|83333.1.peg.1367 or fig|83333.1.peg.2190 or fig|83333.1.peg.236 or fig|83333.1.peg.914

212. psicoselysine transporter via diffusion extracellular
   psicoselysine [extracellular space] <-> psicoselysine [periplasm]
   Genes: fig|83333.1.peg.2190 or fig|83333.1.peg.1367 or fig|83333.1.peg.236 or fig|83333.1.peg.914

213. phospho L serine transport via diffusion extracellular to periplasm
   phosphoserine [extracellular space] <-> phosphoserine [periplasm]
   Genes: fig|83333.1.peg.236 or fig|83333.1.peg.914 or fig|83333.1.peg.1367 or fig|83333.1.peg.2190

214. putrescine transport via diffusion extracellular to periplasm
   Putrescine [extracellular space] <-> Putrescine [periplasm]
   Genes: fig|83333.1.peg.236 or fig|83333.1.peg.914 or fig|83333.1.peg.1367 or fig|83333.1.peg.2190

215. CustomReaction
   PM [extracellular space] <-> PM [periplasm]
   Genes: fig|83333.1.peg.2190 or fig|83333.1.peg.914 or fig|83333.1.peg.1367 or fig|83333.1.peg.236

216. CustomReaction
   Pyridoxol [extracellular space] <-> Pyridoxol [periplasm]
   Genes: fig|83333.1.peg.2190 or fig|83333.1.peg.914 or fig|83333.1.peg.1367 or fig|83333.1.peg.236

217. CustomReaction
   Pyridoxal [extracellular space] <-> Pyridoxal [periplasm]
   Genes: fig|83333.1.peg.2190 or fig|83333.1.peg.914 or fig|83333.1.peg.1367 or fig|83333.1.peg.236

218. pyruvate transport via diffusion extracellular to periplasm
   Pyruvate [extracellular space] <-> Pyruvate [periplasm]
   Genes: fig|83333.1.peg.236 or fig|83333.1.peg.914 or fig|83333.1.peg.1367 or fig|83333.1.peg.2190

219. transport of quinate extraorganism periplasmpassive
   Quinate [extracellular space] <-> Quinate [periplasm]
   Genes: fig|83333.1.peg.2190 or fig|83333.1.peg.1367 or fig|83333.1.peg.236 or fig|83333.1.peg.914

220. Ribose 5 phosphate transport via diffusion extracellular to periplasm
   ribose-5-phosphate [extracellular space] <-> ribose-5-phosphate [periplasm]
   Genes: fig|83333.1.peg.236 or fig|83333.1.peg.914 or fig|83333.1.peg.1367 or fig|83333.1.peg.2190

221. ribose transport via diffusion extracellular to periplasm
   D-Ribose [extracellular space] <-> D-Ribose [periplasm]
   Genes: fig|83333.1.peg.236 or fig|83333.1.peg.914 or fig|83333.1.peg.1367 or fig|83333.1.peg.2190

222. L rhamnose transport via diffusion extracellular to periplasm
   L-Rhamnose [extracellular space] <-> L-Rhamnose [periplasm]
   Genes: fig|83333.1.peg.2190 or fig|83333.1.peg.236 or fig|83333.1.peg.914 or fig|83333.1.peg.1367

223. D sorbitol transport via diffusion extracellular to periplasm
   Sorbitol [extracellular space] <-> Sorbitol [periplasm]
   Genes: fig|83333.1.peg.236 or fig|83333.1.peg.914 or fig|83333.1.peg.1367 or fig|83333.1.peg.2190

224. CustomReaction
   Selenate [extracellular space] <-> Selenate [periplasm]
   Genes: fig|83333.1.peg.1367 or fig|83333.1.peg.914 or fig|83333.1.peg.2190 or fig|83333.1.peg.236

225. L serine transport via diffusion extracellular to periplasm
   L-Serine [extracellular space] <-> L-Serine [periplasm]
   Genes: fig|83333.1.peg.236 or fig|83333.1.peg.914 or fig|83333.1.peg.1367 or fig|83333.1.peg.2190

226. shikimate transport via diffusion extracellular to periplasm
   Shikimate [extracellular space] <-> Shikimate [periplasm]
   Genes: fig|83333.1.peg.236 or fig|83333.1.peg.914 or fig|83333.1.peg.1367 or fig|83333.1.peg.2190

227. CustomReaction
   Selenite [extracellular space] <-> Selenite [periplasm]
   Genes: fig|83333.1.peg.1367 or fig|83333.1.peg.914 or fig|83333.1.peg.2190 or fig|83333.1.peg.236

228. SO2 transport via diffusion extracellular to periplasm
   Sulfur dioxide [extracellular space] <-> Sulfur dioxide [periplasm]
   Genes: fig|83333.1.peg.236 or fig|83333.1.peg.914 or fig|83333.1.peg.1367 or fig|83333.1.peg.2190

229. sulfite transport via diffusion extracellular to periplasm
   Sulfite [extracellular space] <-> Sulfite [periplasm]
   Genes: fig|83333.1.peg.236 or fig|83333.1.peg.914 or fig|83333.1.peg.1367 or fig|83333.1.peg.2190

230. sulfate transport via diffusion extracellular to periplasm
   Sulfate [extracellular space] <-> Sulfate [periplasm]
   Genes: fig|83333.1.peg.236 or fig|83333.1.peg.914 or fig|83333.1.peg.1367 or fig|83333.1.peg.2190

231. spermidine transport via diffusion extracellular to periplasm
   Spermidine [extracellular space] <-> Spermidine [periplasm]
   Genes: fig|83333.1.peg.236 or fig|83333.1.peg.914 or fig|83333.1.peg.1367 or fig|83333.1.peg.2190

232. succinate transport via diffusion extracellular to periplasm
   Succinate [extracellular space] <-> Succinate [periplasm]
   Genes: fig|83333.1.peg.236 or fig|83333.1.peg.914 or fig|83333.1.peg.1367 or fig|83333.1.peg.2190

233. sucrose transport transport via diffusion extracellular to periplasm
   Sucrose [extracellular space] <-> Sucrose [periplasm]
   Genes: fig|83333.1.peg.236 or fig|83333.1.peg.914 or fig|83333.1.peg.1367 or fig|83333.1.peg.2190

234. sulfoaceate transport via diffusion extracellular to periplasm
   Sulfoacetate [extracellular space] <-> Sulfoacetate [periplasm]
   Genes: fig|83333.1.peg.1367 or fig|83333.1.peg.2190 or fig|83333.1.peg.236 or fig|83333.1.peg.914

235. Tartrate transport via diffusion extracellular to periplasm
   Tartrate [extracellular space] <-> Tartrate [periplasm]
   Genes: fig|83333.1.peg.1367 or fig|83333.1.peg.2190 or fig|83333.1.peg.236 or fig|83333.1.peg.914

236. Tartrate transport via diffusion extracellular to periplasm
   Tartrate [extracellular space] <-> Tartrate [periplasm]
   Genes: fig|83333.1.peg.236 or fig|83333.1.peg.914 or fig|83333.1.peg.1367 or fig|83333.1.peg.2190

237. taurine transport via diffusion extracellular to periplasm
   Taurine [extracellular space] <-> Taurine [periplasm]
   Genes: fig|83333.1.peg.236 or fig|83333.1.peg.914 or fig|83333.1.peg.1367 or fig|83333.1.peg.2190

238. Thiocyanate transport via diffusion extracellular to periplasm
   Thiocyanate [extracellular space] <-> Thiocyanate [periplasm]
   Genes: fig|83333.1.peg.236 or fig|83333.1.peg.914 or fig|83333.1.peg.1367 or fig|83333.1.peg.2190

239. thymidine transport via diffusion extracellular to periplasm
   Thymidine [extracellular space] <-> Thymidine [periplasm]
   Genes: fig|83333.1.peg.236 or fig|83333.1.peg.914 or fig|83333.1.peg.1367 or fig|83333.1.peg.2190

240. Thiamine transport via diffusion extracellular to periplasm
   Thiamin [extracellular space] <-> Thiamin [periplasm]
   Genes: fig|83333.1.peg.236 or fig|83333.1.peg.914 or fig|83333.1.peg.1367 or fig|83333.1.peg.2190

241. phospho L threonine transport via diffusion extracellular to periplasm
   L-Threonine phosphate [extracellular space] <-> L-Threonine phosphate [periplasm]
   Genes: fig|83333.1.peg.236 or fig|83333.1.peg.914 or fig|83333.1.peg.1367 or fig|83333.1.peg.2190

242. L threonine transport via diffusion extracellular to periplasm
   L-Threonine [extracellular space] <-> L-Threonine [periplasm]
   Genes: fig|83333.1.peg.236 or fig|83333.1.peg.914 or fig|83333.1.peg.1367 or fig|83333.1.peg.2190

243. thymine transport via diffusion extracellular to periplasm
   Thymine [extracellular space] <-> Thymine [periplasm]
   Genes: fig|83333.1.peg.914 or fig|83333.1.peg.1367 or fig|83333.1.peg.2190 or fig|83333.1.peg.236

244. Trimethylamine N oxide transport via diffusion extracellular to periplasm
   (CH3)3NO [extracellular space] <-> (CH3)3NO [periplasm]
   Genes: fig|83333.1.peg.236 or fig|83333.1.peg.914 or fig|83333.1.peg.1367 or fig|83333.1.peg.2190

245. Trimethylamine transport via diffusion extracellular to periplasm
   (CH3)3N [extracellular space] <-> (CH3)3N [periplasm]
   Genes: fig|83333.1.peg.236 or fig|83333.1.peg.914 or fig|83333.1.peg.1367 or fig|83333.1.peg.2190

246. trehalose transport via diffusion extracellular to periplasm
   TRHL [extracellular space] <-> TRHL [periplasm]
   Genes: fig|83333.1.peg.236 or fig|83333.1.peg.914 or fig|83333.1.peg.1367 or fig|83333.1.peg.2190

247. L tryptophan transport via diffusion extracellular to periplasm
   L-Tryptophan [extracellular space] <-> L-Tryptophan [periplasm]
   Genes: fig|83333.1.peg.236 or fig|83333.1.peg.914 or fig|83333.1.peg.1367 or fig|83333.1.peg.2190

248. thiosulfate transport via diffusion extracellular to periplasm
   H2S2O3 [extracellular space] <-> H2S2O3 [periplasm]
   Genes: fig|83333.1.peg.236 or fig|83333.1.peg.914 or fig|83333.1.peg.1367 or fig|83333.1.peg.2190

249. CustomReaction
   Tetracycline [extracellular space] <-> Tetracycline [periplasm]
   Genes: fig|83333.1.peg.1367 or fig|83333.1.peg.2190 or fig|83333.1.peg.914 or fig|83333.1.peg.236

250. tungstate transport via diffusion extracellular to periplasm
   tungstate [extracellular space] <-> tungstate [periplasm]
   Genes: fig|83333.1.peg.2190 or fig|83333.1.peg.1367 or fig|83333.1.peg.236 or fig|83333.1.peg.914

251. tyramine transport via diffusion extracellular to periplasm
   Tyramine [extracellular space] <-> Tyramine [periplasm]
   Genes: fig|83333.1.peg.236 or fig|83333.1.peg.914 or fig|83333.1.peg.1367 or fig|83333.1.peg.2190

252. phopho L tyrosine transport via diffusion extracellular to periplasm
   Phosphotyrosine [extracellular space] <-> Phosphotyrosine [periplasm]
   Genes: fig|83333.1.peg.2190 or fig|83333.1.peg.236 or fig|83333.1.peg.914 or fig|83333.1.peg.1367

253. L tyrosine transport via diffusion extracellular to periplasm
   L-Tyrosine [extracellular space] <-> L-Tyrosine [periplasm]
   Genes: fig|83333.1.peg.236 or fig|83333.1.peg.914 or fig|83333.1.peg.1367 or fig|83333.1.peg.2190

254. UDP N acetyl D glucosamine transport via diffusion extracellular to periplasm
   UDP-N-acetylglucosamine [extracellular space] <-> UDP-N-acetylglucosamine [periplasm]
   Genes: fig|83333.1.peg.236 or fig|83333.1.peg.914 or fig|83333.1.peg.1367 or fig|83333.1.peg.2190

255. UDP N acetyl D galactosamine transport via diffusion extracellular to periplasm
   UDP-N-acetyl-D-galactosamine [extracellular space] <-> UDP-N-acetyl-D-galactosamine [periplasm]
   Genes: fig|83333.1.peg.236 or fig|83333.1.peg.914 or fig|83333.1.peg.1367 or fig|83333.1.peg.2190

256. UDPgalactose transport via diffusion extracellular to periplasm
   UDP-galactose [extracellular space] <-> UDP-galactose [periplasm]
   Genes: fig|83333.1.peg.236 or fig|83333.1.peg.914 or fig|83333.1.peg.1367 or fig|83333.1.peg.2190

257. UDP D glucuronate transport via diffusion extracellular to periplasm
   UDPglucuronate [extracellular space] <-> UDPglucuronate [periplasm]
   Genes: fig|83333.1.peg.236 or fig|83333.1.peg.914 or fig|83333.1.peg.1367 or fig|83333.1.peg.2190

258. UDPglucose transport via diffusion extracellular to periplasm
   UDP-glucose [extracellular space] <-> UDP-glucose [periplasm]
   Genes: fig|83333.1.peg.236 or fig|83333.1.peg.914 or fig|83333.1.peg.1367 or fig|83333.1.peg.2190

259. UMP transport via diffusion extracellular to periplasm
   UMP [extracellular space] <-> UMP [periplasm]
   Genes: fig|83333.1.peg.914 or fig|83333.1.peg.1367 or fig|83333.1.peg.2190 or fig|83333.1.peg.236

260. uracil transport via diffusion extracellular to periplasm
   Uracil [extracellular space] <-> Uracil [periplasm]
   Genes: fig|83333.1.peg.236 or fig|83333.1.peg.914 or fig|83333.1.peg.1367 or fig|83333.1.peg.2190

261. Urea transport via diffusion extracellular to periplasm
   Urea [extracellular space] <-> Urea [periplasm]
   Genes: fig|83333.1.peg.236 or fig|83333.1.peg.914 or fig|83333.1.peg.1367 or fig|83333.1.peg.2190

262. L valine transport via diffusion extracellular to periplasm
   L-Valine [extracellular space] <-> L-Valine [periplasm]
   Genes: fig|83333.1.peg.236 or fig|83333.1.peg.914 or fig|83333.1.peg.1367 or fig|83333.1.peg.2190

263. xanthine transport via diffusion extracellular to periplasm
   XAN [extracellular space] <-> XAN [periplasm]
   Genes: fig|83333.1.peg.236 or fig|83333.1.peg.914 or fig|83333.1.peg.1367 or fig|83333.1.peg.2190

264. XMP transport via diffusion extracellular to periplasm
   XMP [extracellular space] <-> XMP [periplasm]
   Genes: fig|83333.1.peg.236 or fig|83333.1.peg.914 or fig|83333.1.peg.1367 or fig|83333.1.peg.2190

265. xanthosine transport via diffusion extracellular to periplasm
   Xanthosine [extracellular space] <-> Xanthosine [periplasm]
   Genes: fig|83333.1.peg.236 or fig|83333.1.peg.914 or fig|83333.1.peg.1367 or fig|83333.1.peg.2190

266. L xylulose transport via diffusion extracellular to periplasm
   L-Lyxulose [extracellular space] <-> L-Lyxulose [periplasm]
   Genes: fig|83333.1.peg.236 or fig|83333.1.peg.914 or fig|83333.1.peg.1367 or fig|83333.1.peg.2190

267. D xylose transport via diffusion extracellular to periplasm
   Xylose [extracellular space] <-> Xylose [periplasm]
   Genes: fig|83333.1.peg.236 or fig|83333.1.peg.914 or fig|83333.1.peg.1367 or fig|83333.1.peg.2190

268. zinc Zn2 transport via diffusion extracellular to periplasm
   Zn2+ [extracellular space] <-> Zn2+ [periplasm]
   Genes: fig|83333.1.peg.236 or fig|83333.1.peg.914 or fig|83333.1.peg.1367 or fig|83333.1.peg.2190

Subsystem: Transport, Outer Membrane Porin